Pathway: Microbial metabolism in diverse environments - Mycobacterium paraterrae (part 1 of 3)
KEGG pathway mpaa01120
Organism: Mycobacterium paraterrae (Prokaryotes > Bacteria > Actinomycetota > Mycobacterium)
Genes are placed on KEGG's reference pathway by orthology. The organism may not use every step.
Class: Pathway map

Pentose phosphate pathway (Pentose phosphate cycle) (module M00004, complete in this genome):
1) beta-D-Glucose 6-phosphate <=> D-Glucono-1,5-lactone 6-phosphate. beta-D-Glucose 6-phosphate + NADP+ <=> D-Glucono-1,5-lactone 6-phosphate + NADPH + H+ (R02736, EC 1.1.1.363, 1.1.1.49). Catalysed by glucose-6-phosphate 1-dehydrogenase: MKK62_05835, zwf (MKK62_13795), zwf (MKK62_13935). Alternatively: beta-D-Glucose 6-phosphate + NAD+ <=> D-Glucono-1,5-lactone 6-phosphate + NADH + H+ (R10907, EC 1.1.1.363). Catalysed by glucose-6-phosphate 1-dehydrogenase: MKK62_05835, zwf.
2) D-Glucono-1,5-lactone 6-phosphate <=> 6-Phospho-D-gluconate. D-Glucono-1,5-lactone 6-phosphate + H2O <=> 6-Phospho-D-gluconate (R02035, EC 3.1.1.31). Catalysed by 6-phosphogluconolactonase: pgl (MKK62_13945).
3) 6-Phospho-D-gluconate <=> D-Ribulose 5-phosphate. 6-Phospho-D-gluconate + NADP+ <=> D-Ribulose 5-phosphate + CO2 + NADPH + H+ (R01528, EC 1.1.1.44). Catalysed by 6-phosphogluconate dehydrogenase: gnd (MKK62_05840), gndA (MKK62_12285). Alternatively: 6-Phospho-D-gluconate + NAD+ <=> D-Ribulose 5-phosphate + CO2 + NADH + H+ (R10221, EC 1.1.1.343). Catalysed by 6-phosphogluconate dehydrogenase: gnd, gndA.
4) D-Ribulose 5-phosphate <=> D-Xylulose 5-phosphate (R01529, EC 5.1.3.1). Catalysed by ribulose-phosphate 3-epimerase: rpe (MKK62_14110).
5) From the product of step 3: D-Ribulose 5-phosphate <=> D-Ribose 5-phosphate. D-Ribose 5-phosphate <=> D-Ribulose 5-phosphate (R01056, EC 5.3.1.6). Catalysed by ribose 5-phosphate isomerase B: MKK62_08220.
6) D-Ribose 5-phosphate + D-Xylulose 5-phosphate <=> Sedoheptulose 7-phosphate + D-Glyceraldehyde 3-phosphate. Sedoheptulose 7-phosphate + D-Glyceraldehyde 3-phosphate <=> D-Ribose 5-phosphate + D-Xylulose 5-phosphate (R01641, EC 2.2.1.1). Catalysed by transketolase: tkt (MKK62_13925).
7) Sedoheptulose 7-phosphate + D-Glyceraldehyde 3-phosphate <=> D-Erythrose 4-phosphate + D-Fructose 6-phosphate (R08575, EC 2.2.1.2). Catalysed by transaldolase: tal (MKK62_13930).
8) D-Erythrose 4-phosphate + D-Xylulose 5-phosphate <=> D-Fructose 6-phosphate + D-Glyceraldehyde 3-phosphate. D-Fructose 6-phosphate + D-Glyceraldehyde 3-phosphate <=> D-Erythrose 4-phosphate + D-Xylulose 5-phosphate (R01067, EC 2.2.1.1). Catalysed by transketolase: tkt.
9) D-Fructose 6-phosphate <=> alpha-D-Glucose 6-phosphate. alpha-D-Glucose 6-phosphate <=> D-Fructose 6-phosphate (R13199, EC 5.3.1.9). Catalysed by glucose-6-phosphate isomerase: pgi (MKK62_04575).
10) alpha-D-Glucose 6-phosphate <=> beta-D-Glucose 6-phosphate (R02739, EC 5.3.1.9). Catalysed by glucose-6-phosphate isomerase: pgi.

Trans-cinnamate degradation, trans-cinnamate => acetyl-CoA (module M00545, complete in this genome):
1) trans-Cinnamate <=> cis-3-(3-Carboxyethenyl)-3,5-cyclohexadiene-1,2-diol. trans-Cinnamate + Oxygen + NADH + H+ <=> cis-3-(3-Carboxyethenyl)-3,5-cyclohexadiene-1,2-diol + NAD+ (R06783, EC 1.14.12.19). Catalysed by 3-phenylpropionate/trans-cinnamate dioxygenase ferredoxin reductase component: MKK62_01680, MKK62_10810, MKK62_12375.
2) cis-3-(3-Carboxyethenyl)-3,5-cyclohexadiene-1,2-diol <=> trans-2,3-Dihydroxycinnamate. Reaction R06785. No gene is listed for this step.
3) From the substrate of step 1: trans-Cinnamate => trans-3-Hydroxycinnamate. Reaction R06781. No gene is listed for this step.
4) trans-3-Hydroxycinnamate <=> trans-2,3-Dihydroxycinnamate. trans-3-Hydroxycinnamate + Oxygen + NADH + H+ <=> trans-2,3-Dihydroxycinnamate + H2O + NAD+ (R06787, EC 1.14.13.127). Catalysed by 3-(3-hydroxy-phenyl)propionate hydroxylase: MKK62_03595, MKK62_17495, MKK62_25035.
5) trans-2,3-Dihydroxycinnamate <=> 2-Hydroxy-6-ketononatrienedioate. trans-2,3-Dihydroxycinnamate + Oxygen <=> 2-Hydroxy-6-ketononatrienedioate (R06788, EC 1.13.11.16). Catalysed by 2,3-dihydroxyphenylpropionate 1,2-dioxygenase: MKK62_03600.
6) 2-Hydroxy-6-ketononatrienedioate <=> 2-Hydroxy-2,4-pentadienoate. 2-Hydroxy-6-ketononatrienedioate + H2O <=> 2-Hydroxy-2,4-pentadienoate + Fumarate (R06789, EC 3.7.1.14). Catalysed by 2-hydroxy-6-oxonona-2,4-dienedioate hydrolase: MKK62_03590, MKK62_03865.
7) 2-Hydroxy-2,4-pentadienoate <=> 4-Hydroxy-2-oxopentanoate. 2-Hydroxy-2,4-pentadienoate + H2O <=> 4-Hydroxy-2-oxopentanoate (R02601, EC 4.2.1.80). Catalysed by 2-keto-4-pentenoate hydratase: MKK62_02605.
8) 4-Hydroxy-2-oxopentanoate <=> Acetaldehyde. Acetaldehyde + Pyruvate <=> 4-Hydroxy-2-oxopentanoate (R00750, EC 4.1.3.39). Catalysed by 4-hydroxy 2-oxovalerate aldolase: dmpG (MKK62_02615), dmpG (MKK62_17480).
9) Acetaldehyde <=> Acetyl-CoA. Acetaldehyde + CoA + NAD+ <=> Acetyl-CoA + NADH + H+ (R00228, EC 1.2.1.10). Catalysed by acetaldehyde dehydrogenase: MKK62_02610, MKK62_17485.

Assimilatory sulfate reduction, sulfate => H2S (module M00176, complete in this genome):
1) Sulfate <=> Adenylyl sulfate. ATP + Sulfate <=> Diphosphate + Adenylyl sulfate (R00529, EC 2.7.7.4). Catalysed by bifunctional enzyme CysN/CysC: cysC (MKK62_06165), cysC (MKK62_07145); sulfate adenylyltransferase subunit 2: cysD (MKK62_06170), cysD (MKK62_07140).
2) Adenylyl sulfate <=> 3'-Phosphoadenylyl sulfate. ATP + Adenylyl sulfate <=> ADP + 3'-Phosphoadenylyl sulfate (R00509, EC 2.7.1.25). Catalysed by bifunctional enzyme CysN/CysC: cysC.
3) 3'-Phosphoadenylyl sulfate <=> Sulfite. Thioredoxin + 3'-Phosphoadenylyl sulfate <=> Thioredoxin disulfide + Sulfite + Adenosine 3',5'-bisphosphate (R02021, EC 1.8.4.8). Catalysed by phosphoadenosine phosphosulfate reductase: MKK62_08810.
4) Sulfite <=> Hydrogen sulfide. Hydrogen sulfide + 3 NADP+ + 3 H2O <=> Sulfite + 3 NADPH + 3 H+ (R00858, EC 1.8.1.2). Catalysed by sulfite reductase (NADPH) flavoprotein alpha-component: MKK62_13435. Alternatively: Hydrogen sulfide + 6 Oxidized ferredoxin + 3 H2O <=> Sulfite + 6 Reduced ferredoxin + 6 H+ (R00859, EC 1.8.7.1). Catalysed by sulfite reductase (ferredoxin): MKK62_08815.

Phosphate acetyltransferase-acetate kinase pathway, acetyl-CoA => acetate (module M00579, complete in this genome):
1) Acetyl-CoA <=> Acetyl phosphate. Acetyl-CoA + Orthophosphate <=> CoA + Acetyl phosphate (R00230, EC 2.3.1.8). Catalysed by phosphate acetyltransferase: pta (MKK62_22075).
2) Acetyl phosphate <=> Acetate. ATP + Acetate <=> ADP + Acetyl phosphate (R00315, EC 2.7.2.1). Catalysed by acetate kinase: MKK62_22070.

CAM (Crassulacean acid metabolism), dark (module M00168, complete in this genome):
1) Phosphoenolpyruvate + CO2 <=> Oxaloacetate. Orthophosphate + Oxaloacetate <=> H2O + Phosphoenolpyruvate + CO2 (R00345, EC 4.1.1.31). Catalysed by phosphoenolpyruvate carboxylase: ppc (MKK62_13955).
2) Oxaloacetate <=> (S)-Malate. (S)-Malate + NAD+ <=> Oxaloacetate + NADH + H+ (R00342, EC 1.1.1.37). Catalysed by malate dehydrogenase: MKK62_06500.

Reductive citrate cycle (Arnon-Buchanan cycle) (module M00173, partly present):
1) Acetyl-CoA <=> Pyruvate. 2 Reduced ferredoxin + Acetyl-CoA + CO2 + 2 H+ <=> 2 Oxidized ferredoxin + Pyruvate + CoA (R01196, EC 1.2.7.11). Catalysed by 2-oxoglutarate/2-oxoacid ferredoxin oxidoreductase subunit alpha: MKK62_08315; 2-oxoglutarate/2-oxoacid ferredoxin oxidoreductase subunit beta: MKK62_08320.
2) Pyruvate <=> Phosphoenolpyruvate. ATP + Pyruvate + Orthophosphate <=> AMP + Phosphoenolpyruvate + Diphosphate (R00206, EC 2.7.9.1). Catalysed by pyruvate, orthophosphate dikinase: MKK62_05890.
3) Phosphoenolpyruvate <=> Oxaloacetate. Reaction R00345 (ppc), as in step 1 of module M00168.
- Alternative to steps 2-3: Pyruvate <=> Oxaloacetate. ATP + Pyruvate + HCO3- <=> ADP + Orthophosphate + Oxaloacetate (R00344, EC 6.4.1.1). Catalysed by pyruvate carboxylase: MKK62_16345.
4) Oxaloacetate <=> (S)-Malate. Reaction R00342 (MKK62_06500), as in step 2 of module M00168.
5) (S)-Malate <=> Fumarate. (S)-Malate <=> Fumarate + H2O (R01082, EC 4.2.1.2). Catalysed by fumarate hydratase, class II: MKK62_05700.
6) Fumarate <=> Succinate. Quinone + Succinate <=> Hydroquinone + Fumarate (R02164, EC 1.3.5.1). Catalysed by succinate dehydrogenase flavoprotein subunit: sdhA (MKK62_19000), MKK62_22935; succinate dehydrogenase iron-sulfur subunit: MKK62_19005, MKK62_22940; succinate dehydrogenase cytochrome b subunit: sdhC (MKK62_18990); succinate dehydrogenase membrane anchor subunit: MKK62_18995.
7) Succinate <=> Succinyl-CoA. ATP + Succinate + CoA <=> ADP + Orthophosphate + Succinyl-CoA (R00405, EC 6.2.1.5). Catalysed by succinyl-CoA synthetase alpha subunit: sucD (MKK62_04605); succinyl-CoA synthetase beta subunit: sucC (MKK62_04600).
8) Succinyl-CoA <=> 2-Oxoglutarate. 2 Reduced ferredoxin + Succinyl-CoA + CO2 + 2 H+ <=> 2 Oxidized ferredoxin + 2-Oxoglutarate + CoA (R01197, EC 1.2.7.11, 1.2.7.3). Catalysed by 2-oxoglutarate/2-oxoacid ferredoxin oxidoreductase subunit alpha: MKK62_08315; 2-oxoglutarate/2-oxoacid ferredoxin oxidoreductase subunit beta: MKK62_08320.
9) 2-Oxoglutarate <=> Isocitrate. Isocitrate + NADP+ <=> 2-Oxoglutarate + CO2 + NADPH + H+ (R00267, EC 1.1.1.42). Catalysed by isocitrate dehydrogenase: MKK62_19090.
10) Isocitrate <=> cis-Aconitate. Isocitrate <=> cis-Aconitate + H2O (R01900, EC 4.2.1.3). Catalysed by aconitate hydratase A / 2-methylisocitrate dehydratase: acnA (MKK62_13735).
11) cis-Aconitate <=> Citrate. Citrate <=> cis-Aconitate + H2O (R01325, EC 4.2.1.3). Catalysed by aconitate hydratase A / 2-methylisocitrate dehydratase: acnA.
12) Citrate <=> (3S)-Citryl-CoA. Reaction R01322. No gene is listed for this step.
13) (3S)-Citryl-CoA <=> Oxaloacetate + Acetyl-CoA. Reaction R00354. No gene is listed for this step.

Reductive pentose phosphate cycle (Calvin cycle) (module M00165, partly present):
1) CO2 + D-Ribulose 1,5-bisphosphate <=> 3-Phospho-D-glycerate. Reaction R00024. No gene is listed for this step.
2) 3-Phospho-D-glycerate <=> 3-Phospho-D-glyceroyl phosphate. ATP + 3-Phospho-D-glycerate <=> ADP + 3-Phospho-D-glyceroyl phosphate (R01512, EC 2.7.2.3). Catalysed by phosphoglycerate kinase: MKK62_13985.
3) 3-Phospho-D-glyceroyl phosphate <=> D-Glyceraldehyde 3-phosphate. D-Glyceraldehyde 3-phosphate + Orthophosphate + NAD+ <=> 3-Phospho-D-glyceroyl phosphate + NADH + H+ (R01061, EC 1.2.1.12). Catalysed by glyceraldehyde 3-phosphate dehydrogenase (phosphorylating): gap (MKK62_13990).
4) D-Glyceraldehyde 3-phosphate <=> Glycerone phosphate (R01015, EC 5.3.1.1). Catalysed by triosephosphate isomerase (TIM): tpiA (MKK62_13980).
5) D-Glyceraldehyde 3-phosphate + Glycerone phosphate <=> D-Fructose 1,6-bisphosphate. D-Fructose 1,6-bisphosphate <=> Glycerone phosphate + D-Glyceraldehyde 3-phosphate (R01068, EC 4.1.2.13). Catalysed by fructose-bisphosphate aldolase, class I: MKK62_17245; fructose-bisphosphate aldolase, class II: fbaA (MKK62_22300).
6) D-Fructose 1,6-bisphosphate <=> D-Fructose 6-phosphate. D-Fructose 1,6-bisphosphate + H2O <=> D-Fructose 6-phosphate + Orthophosphate (R00762, EC 3.1.3.11). Catalysed by fructose-1,6-bisphosphatase II: glpX (MKK62_05705).
7) D-Fructose 6-phosphate + D-Glyceraldehyde 3-phosphate <=> D-Erythrose 4-phosphate + D-Xylulose 5-phosphate. Reaction R01067 (tkt), as in step 8 of module M00004.
8) D-Erythrose 4-phosphate + Glycerone phosphate <=> Sedoheptulose 1,7-bisphosphate. Sedoheptulose 1,7-bisphosphate <=> Glycerone phosphate + D-Erythrose 4-phosphate (R01829, EC 4.1.2.13). Catalysed by fructose-bisphosphate aldolase, class I: MKK62_17245; fructose-bisphosphate aldolase, class II: fbaA.
9) From the product of step 7: D-Erythrose 4-phosphate + D-Fructose 6-phosphate <=> Sedoheptulose 7-phosphate + D-Glyceraldehyde 3-phosphate. Reaction R08575 (tal), as in step 7 of module M00004.
10) From the product of step 8: Sedoheptulose 1,7-bisphosphate <=> Sedoheptulose 7-phosphate. Reaction R01845. No gene is listed for this step.
11) Sedoheptulose 7-phosphate + D-Glyceraldehyde 3-phosphate <=> D-Ribose 5-phosphate + D-Xylulose 5-phosphate. Reaction R01641 (tkt), as in step 6 of module M00004.
12) D-Ribose 5-phosphate <=> D-Ribulose 5-phosphate. Reaction R01056 (MKK62_08220), as in step 5 of module M00004.
13) From the product of step 11: D-Xylulose 5-phosphate <=> D-Ribulose 5-phosphate. Reaction R01529 (rpe), as in step 4 of module M00004.
14) D-Ribulose 5-phosphate <=> D-Ribulose 1,5-bisphosphate. Reaction R01523. No gene is listed for this step.

F420 biosynthesis, archaea (module M00378, partly present):
1) 5-Amino-6-(1-D-ribitylamino)uracil <=> 5-Amino-5-(4-hydroxybenzyl)-6-(D-ribitylimino)-5,6-dihydrouracil. 5-Amino-6-(1-D-ribitylamino)uracil + L-Tyrosine + S-Adenosyl-L-methionine <=> 5-Amino-5-(4-hydroxybenzyl)-6-(D-ribitylimino)-5,6-dihydrouracil + Iminoglycine + L-Methionine + 5'-Deoxyadenosine (R12161, EC 2.5.1.147). Catalysed by FO synthase: MKK62_06105.
2) 5-Amino-5-(4-hydroxybenzyl)-6-(D-ribitylimino)-5,6-dihydrouracil <=> 7,8-Didemethyl-8-hydroxy-5-deazariboflavin. 5-Amino-5-(4-hydroxybenzyl)-6-(D-ribitylimino)-5,6-dihydrouracil + S-Adenosyl-L-methionine <=> 7,8-Didemethyl-8-hydroxy-5-deazariboflavin + Ammonia + L-Methionine + 5'-Deoxyadenosine (R12162, EC 4.3.1.32). Catalysed by FO synthase: MKK62_06105.
3) New starting compound: (2S)-2-Phospholactate <=> (2S)-Lactyl-2-diphospho-5'-guanosine. (2S)-2-Phospholactate + GTP <=> (2S)-Lactyl-2-diphospho-5'-guanosine + Diphosphate (R09397, EC 2.7.7.68). Catalysed by 2-phospho-L-lactate/phosphoenolpyruvate guanylyltransferase: cofC (MKK62_16420).
4) (2S)-Lactyl-2-diphospho-5'-guanosine + 7,8-Didemethyl-8-hydroxy-5-deazariboflavin <=> Coenzyme F420-0. 7,8-Didemethyl-8-hydroxy-5-deazariboflavin + (2S)-Lactyl-2-diphospho-5'-guanosine <=> Coenzyme F420-0 + GMP (R09398, EC 2.7.8.28). Catalysed by LPPG:FO 2-phospho-L-lactate transferase: cofD (MKK62_18620).
5) Coenzyme F420-0 <=> Coenzyme F420-1. Coenzyme F420-0 + GTP + L-Glutamate <=> Coenzyme F420-1 + GDP + Orthophosphate (R09399, EC 6.3.2.31). Catalysed by dehydro coenzyme F420 reductase / coenzyme F420-0:L-glutamate ligase / coenzyme F420-1:gamma-L-glutamate ligase: MKK62_18625.
6) Coenzyme F420-1 <=> Coenzyme F420. Coenzyme F420-1 + GTP + L-Glutamate <=> Coenzyme F420 + GDP + Orthophosphate (R09400, EC 6.3.2.34). Catalysed by dehydro coenzyme F420 reductase / coenzyme F420-0:L-glutamate ligase / coenzyme F420-1:gamma-L-glutamate ligase: MKK62_18625.

Methylcitrate cycle (module M00982, partly present):
1) Oxaloacetate + Propanoyl-CoA <=> 2-Methylcitrate. Reaction R00931. No gene is listed for this step.
2) 2-Methylcitrate <=> 2-Methyl-trans-aconitate. Reaction R11263. No gene is listed for this step.
3) 2-Methyl-trans-aconitate <=> (Z)-But-2-ene-1,2,3-tricarboxylate. Reaction R11264. No gene is listed for this step.
- Alternative to steps 2-3: 2-Methylcitrate <=> (Z)-But-2-ene-1,2,3-tricarboxylate. 2-Methylcitrate <=> (Z)-But-2-ene-1,2,3-tricarboxylate + H2O (R04424, EC 4.2.1.79). Catalysed by 2-methylcitrate dehydratase: MKK62_05900, MKK62_24955.
4) (Z)-But-2-ene-1,2,3-tricarboxylate <=> (2S,3R)-3-Hydroxybutane-1,2,3-tricarboxylate. (2S,3R)-3-Hydroxybutane-1,2,3-tricarboxylate <=> (Z)-But-2-ene-1,2,3-tricarboxylate + H2O (R04425, EC 4.2.1.99). Catalysed by aconitate hydratase A / 2-methylisocitrate dehydratase: acnA.
5) (2S,3R)-3-Hydroxybutane-1,2,3-tricarboxylate <=> Succinate. (2S,3R)-3-Hydroxybutane-1,2,3-tricarboxylate <=> Pyruvate + Succinate (R00409, EC 4.1.3.30). Catalysed by isocitrate/methylisocitrate lyase: aceA (MKK62_17775), aceA (MKK62_21455).
6) Succinate <=> Fumarate. Reaction R02164 (sdhA, MKK62_22935, MKK62_19005, MKK62_22940, sdhC, MKK62_18995), as in step 6 of module M00173.
7) Fumarate <=> (S)-Malate. Reaction R01082 (MKK62_05700), as in step 5 of module M00173.
8) (S)-Malate <=> Oxaloacetate. Reaction R00342 (MKK62_06500), as in step 2 of module M00168. Alternatively: (S)-Malate + Quinone <=> Oxaloacetate + Hydroquinone (R00361, EC 1.1.5.4). Catalysed by malate dehydrogenase (quinone): mqo (MKK62_15875).

Further reactions:
- Acetyl-CoA <=> Malonyl-CoA. ATP + Acetyl-CoA + HCO3- <=> ADP + Orthophosphate + Malonyl-CoA (R00742, EC 6.4.1.2). Catalysed by acetyl-CoA carboxylase biotin carboxyl carrier protein: MKK62_18380; acetyl-CoA/propionyl-CoA/long-chain acyl-CoA carboxylase, biotin carboxylase, biotin carboxyl carrier protein: MKK62_18805; acetyl-CoA/propionyl-CoA carboxylase carboxyl transferase subunit: MKK62_10050.
- 3-Hydroxypropionyl-CoA <=> Propenoyl-CoA. 3-Hydroxypropionyl-CoA <=> Propenoyl-CoA + H2O (R03045, EC 4.2.1.116, 4.2.1.17). Catalysed by enoyl-CoA hydratase: MKK62_05530, MKK62_08115, MKK62_13755, MKK62_16910; 3-hydroxyacyl-CoA dehydrogenase / enoyl-CoA hydratase / 3-hydroxybutyryl-CoA epimerase: MKK62_04095; 3-hydroxypropionyl-coenzyme A dehydratase: MKK62_25705.
- Propenoyl-CoA <=> Propanoyl-CoA. Propanoyl-CoA + NADP+ <=> Propenoyl-CoA + NADPH + H+ (R00919, EC 1.3.1.-). Catalysed by acrylyl-CoA reductase (NADPH): MKK62_25395.
- Propanoyl-CoA <=> (S)-Methylmalonyl-CoA. ATP + Propanoyl-CoA + HCO3- <=> ADP + Orthophosphate + (S)-Methylmalonyl-CoA (R01859, EC 6.4.1.3). Catalysed by acetyl-CoA/propionyl-CoA/long-chain acyl-CoA carboxylase, biotin carboxylase, biotin carboxyl carrier protein: MKK62_18805; acetyl-CoA/propionyl-CoA carboxylase carboxyl transferase subunit: MKK62_10050; propionyl-CoA/long-chain acyl-CoA carboxylase carboxyl transferase subunit: MKK62_18775; acyl-CoA carboxylase epsilon subunit: MKK62_18780.
- (S)-Methylmalonyl-CoA <=> (R)-Methylmalonyl-CoA. (R)-Methylmalonyl-CoA <=> (S)-Methylmalonyl-CoA (R02765, EC 5.1.99.1). Catalysed by methylmalonyl-CoA/ethylmalonyl-CoA epimerase: mce (MKK62_07390).
- (R)-Methylmalonyl-CoA <=> Succinyl-CoA (R00833, EC 5.4.99.2). Catalysed by methylmalonyl-CoA mutase: scpA (MKK62_13625), mutA (MKK62_13630); methylmalonyl-CoA mutase, C-terminal domain: MKK62_16605.
- 2-Methylfumaryl-CoA <=> 3-Methylfumaryl-CoA (R09283, EC 5.4.1.3). Catalysed by 2-methylfumaryl-CoA isomerase: MKK62_07580.
- Crotonoyl-CoA <=> (S)-3-Hydroxybutanoyl-CoA. (S)-3-Hydroxybutanoyl-CoA <=> Crotonoyl-CoA + H2O (R03026, EC 4.2.1.17). Catalysed by enoyl-CoA hydratase: MKK62_05530, MKK62_08115, MKK62_13755, MKK62_16910; 3-hydroxyacyl-CoA dehydrogenase / enoyl-CoA hydratase / 3-hydroxybutyryl-CoA epimerase: MKK62_04095.
- (S)-3-Hydroxybutanoyl-CoA <=> Acetoacetyl-CoA. (S)-3-Hydroxybutanoyl-CoA + NAD+ <=> Acetoacetyl-CoA + NADH + H+ (R01975, EC 1.1.1.35). Catalysed by 3-hydroxyacyl-CoA dehydrogenase / enoyl-CoA hydratase / 3-hydroxybutyryl-CoA epimerase: MKK62_04095.
- Acetoacetyl-CoA <=> Acetyl-CoA. 2 Acetyl-CoA <=> CoA + Acetoacetyl-CoA (R00238, EC 2.3.1.16, 2.3.1.9). Catalysed by acetyl-CoA C-acetyltransferase: MKK62_01565, MKK62_02470, MKK62_02555, MKK62_02665, MKK62_03080, MKK62_04090, MKK62_04350, MKK62_04620, MKK62_05565, MKK62_07395, MKK62_07575, MKK62_12365, MKK62_22965; acetyl-CoA acyltransferase: MKK62_02470, MKK62_02555, MKK62_03780, MKK62_05950, MKK62_07685, MKK62_15710, MKK62_22600.
- (2S)-Ethylmalonyl-CoA <=> (2R)-Ethylmalonyl-CoA (R09979, EC 5.1.99.1). Catalysed by methylmalonyl-CoA/ethylmalonyl-CoA epimerase: mce.
- Oxaloacetate + Acetyl-CoA <=> Citrate. Citrate + CoA <=> Acetyl-CoA + H2O + Oxaloacetate (R00351, EC 2.3.3.1). Catalysed by citrate synthase: MKK62_04265.
- Isocitrate <=> Oxalosuccinate. Isocitrate + NADP+ <=> Oxalosuccinate + NADPH + H+ (R01899, EC 1.1.1.42). Catalysed by isocitrate dehydrogenase: MKK62_19090.
- Oxalosuccinate <=> 2-Oxoglutarate. Oxalosuccinate <=> 2-Oxoglutarate + CO2 (R00268, EC 1.1.1.42). Catalysed by isocitrate dehydrogenase: MKK62_19090.
- 2-Oxoglutarate <=> L-Glutamate. L-Glutamate + NADP+ + H2O <=> 2-Oxoglutarate + Ammonia + NADPH + H+ (R00248, EC 1.4.1.13). Catalysed by glutamate synthase (NADPH) large chain: gltB (MKK62_00195); glutamate synthase (NADPH) small chain: MKK62_00200.
- 5-Aminopentanoate <=> 5-Oxopentanoate. 5-Aminopentanoate + 2-Oxoglutarate <=> 5-Oxopentanoate + L-Glutamate (R02274, EC 2.6.1.48). Catalysed by 4-aminobutyrate aminotransferase / (S)-3-amino-2-methylpropionate transaminase / 5-aminovalerate transaminase: gabT (MKK62_14650).
- 5-Oxopentanoate <=> Glutarate. 5-Oxopentanoate + NAD+ + H2O <=> Glutarate + NADH + H+ (R02401, EC 1.2.1.20). Catalysed by succinate-semialdehyde dehydrogenase / glutarate-semialdehyde dehydrogenase: MKK62_07015, MKK62_18060, MKK62_23025, MKK62_25625.
- Glutaryl-CoA <=> Crotonoyl-CoA. Glutaryl-CoA + Electron-transferring flavoprotein <=> Crotonoyl-CoA + Reduced electron-transferring flavoprotein + CO2 (R02488, EC 1.3.8.6). Catalysed by glutaryl-CoA dehydrogenase: MKK62_22195.
- Glycine <=> L-Serine. 5,10-Methylenetetrahydrofolate + Glycine + H2O <=> Tetrahydrofolate + L-Serine (R00945, EC 2.1.2.1). Catalysed by glycine hydroxymethyltransferase: MKK62_05670.
- D-Glycerate <=> 2-Phospho-D-glycerate. D-Glycerate + ATP <=> 2-Phospho-D-glycerate + ADP (R08572, EC 2.7.1.165). Catalysed by glycerate 2-kinase: MKK62_10385.
- 2-Phospho-D-glycerate <=> Phosphoenolpyruvate. 2-Phospho-D-glycerate <=> Phosphoenolpyruvate + H2O (R00658, EC 4.2.1.11). Catalysed by enolase 1/2/3: eno (MKK62_05340).
- 2-(1,2-Epoxy-1,2-dihydrophenyl)acetyl-CoA <=> 2-Oxepin-2(3H)-ylideneacetyl-CoA (R09837, EC 5.3.3.18). Catalysed by 2-(1,2-epoxy-1,2-dihydrophenyl)acetyl-CoA isomerase: MKK62_07620, MKK62_09720, MKK62_09730, MKK62_18410, MKK62_24915, MKK62_25760.
- 3-Oxo-5,6-dehydrosuberyl-CoA <=> 5-Carboxy-2-pentenoyl-CoA. 3-Oxo-5,6-dehydrosuberyl-CoA + CoA <=> 5-Carboxy-2-pentenoyl-CoA + Acetyl-CoA (R09839, EC 2.3.1.223). Catalysed by 2-(1,2-epoxy-1,2-dihydrophenyl)acetyl-CoA isomerase: MKK62_07620, MKK62_09720, MKK62_09730, MKK62_18410, MKK62_24915, MKK62_25760.
- 5-Carboxy-2-pentenoyl-CoA <=> (3S)-3-Hydroxyadipyl-CoA. 5-Carboxy-2-pentenoyl-CoA + H2O <=> (3S)-3-Hydroxyadipyl-CoA (R06942, EC 4.2.1.17). Catalysed by enoyl-CoA hydratase: MKK62_05530, MKK62_08115, MKK62_13755, MKK62_16910; 3-hydroxyacyl-CoA dehydrogenase / enoyl-CoA hydratase / 3-hydroxybutyryl-CoA epimerase: MKK62_04095.
- (3S)-3-Hydroxyadipyl-CoA <=> 3-Oxoadipyl-CoA. (3S)-3-Hydroxyadipyl-CoA + NAD+ <=> 3-Oxoadipyl-CoA + NADH + H+ (R06941, EC 1.1.1.157, 1.1.1.35). Catalysed by 3-hydroxybutyryl-CoA dehydrogenase: MKK62_18435, MKK62_21450; 3-hydroxyacyl-CoA dehydrogenase / enoyl-CoA hydratase / 3-hydroxybutyryl-CoA epimerase: MKK62_04095.
- 3-Oxoadipyl-CoA <=> Succinyl-CoA. Succinyl-CoA + Acetyl-CoA <=> CoA + 3-Oxoadipyl-CoA (R00829, EC 2.3.1.16). Catalysed by acetyl-CoA acyltransferase: MKK62_02470, MKK62_02555, MKK62_03780, MKK62_05950, MKK62_07685, MKK62_15710, MKK62_22600.
- 5,10-Methylenetetrahydromethanopterin <=> 5-Methyl-5,6,7,8-tetrahydromethanopterin. 5,10-Methylenetetrahydromethanopterin + Reduced coenzyme F420 <=> 5-Methyl-5,6,7,8-tetrahydromethanopterin + Coenzyme F420 (R04464, EC 1.5.98.2). Catalysed by 5,10-methylenetetrahydromethanopterin reductase: MKK62_12720.
- 4-Methylaminobutyrate <=> Succinate semialdehyde. 4-Methylaminobutyrate + Oxygen + H2O <=> Succinate semialdehyde + Methylamine + Hydrogen peroxide (R10101, EC 1.5.3.21). Catalysed by 4-methylaminobutanoate oxidase (methylamine-forming): MKK62_25910.
- Acetate <=> Acetyl-CoA. ATP + Acetate + CoA <=> AMP + Diphosphate + Acetyl-CoA (R00235, EC 6.2.1.1). Catalysed by acetyl-CoA synthetase: acs (MKK62_01880).
- 10-Formyltetrahydrofolate <=> 5,10-Methenyltetrahydrofolate. 5,10-Methenyltetrahydrofolate + H2O <=> 10-Formyltetrahydrofolate + H+ (R01655, EC 3.5.4.9). Catalysed by methylenetetrahydrofolate dehydrogenase (NADP+) / methenyltetrahydrofolate cyclohydrolase: MKK62_19135.
- 5,10-Methenyltetrahydrofolate <=> 5,10-Methylenetetrahydrofolate. 5,10-Methylenetetrahydrofolate + NADP+ <=> 5,10-Methenyltetrahydrofolate + NADPH (R01220, EC 1.5.1.5). Catalysed by methylenetetrahydrofolate dehydrogenase (NADP+) / methenyltetrahydrofolate cyclohydrolase: MKK62_19135.
- (2R)-3-Sulfolactate <=> 3-Sulfopyruvate. (2R)-3-Sulfolactate + NAD+ <=> 3-Sulfopyruvate + NADH + H+ (R07136, EC 1.1.1.37). Catalysed by malate dehydrogenase: MKK62_06500.
- L-Aspartate <=> 4-Phospho-L-aspartate. ATP + L-Aspartate <=> ADP + 4-Phospho-L-aspartate (R00480, EC 2.7.2.4). Catalysed by aspartate kinase: MKK62_01090.
- 4-Phospho-L-aspartate <=> L-Aspartate 4-semialdehyde. L-Aspartate 4-semialdehyde + Orthophosphate + NADP+ <=> 4-Phospho-L-aspartate + NADPH + H+ (R02291, EC 1.2.1.11). Catalysed by aspartate-semialdehyde dehydrogenase: MKK62_01095.
- Cyclohexane-1-carbonyl-CoA <=> Cyclohex-1-ene-1-carbonyl-CoA. Cyclohexane-1-carbonyl-CoA + Acceptor <=> Cyclohex-1-ene-1-carbonyl-CoA + Reduced acceptor (R05619, EC 1.3.-.-). Catalysed by cyclohexanecarboxyl-CoA dehydrogenase: MKK62_01515.
